Reactions with no subsystem in Pseudomonas aeruginosa (part 1 of 3)
Subsystem of Pseudomonas_aeruginosa_M55212_SEED_model (liaochen1988/Source_code_for_Pseudomonas_Metabolomics_Paper), a genome-scale metabolic model of Pseudomonas aeruginosa. It holds 425 reactions and 322 genes.

reaction | equation | compartment | EC | gene rule | PMID
N-Acyl-L-aspartate amidohydrolase | H2O + N-Acyl-L-aspartate ⇌ L-Aspartate + Carboxylic acid | cytosol_0 | 3.5.1.15 | fig|287.6624.peg.6218 | -
aminopeptidase | H2O + gly-asp-L ⇌ Glycine + L-Aspartate | cytosol_0 | 3.4.13.18 | (fig|287.6624.peg.1776 or fig|287.6624.peg.1453 or fig|287.6624.peg.2496) or fig|287.6624.peg.1269 or fig|287.6624.peg.2087 | -
Gly-Phe aminopeptidase | H2O + Gly-Phe ⇌ Glycine + L-Phenylalanine | cytosol_0 | 3.4.11.2 | (fig|287.6624.peg.1453 or fig|287.6624.peg.1776 or fig|287.6624.peg.2496) or fig|287.6624.peg.1269 or fig|287.6624.peg.2087 | -
aminopeptidase | H2O + L-alanylglycine ⇌ Glycine + L-Alanine | cytosol_0 | 3.4.13.18 | (fig|287.6624.peg.2496 or fig|287.6624.peg.1776 or fig|287.6624.peg.1453) or fig|287.6624.peg.1269 or fig|287.6624.peg.2087 | -
Gly-Try aminopeptidase | H2O + Gly-Tyr ⇌ Glycine + L-Tyrosine | cytosol_0 | 3.4.11.2 | (fig|287.6624.peg.1776 or fig|287.6624.peg.1453 or fig|287.6624.peg.2496) or fig|287.6624.peg.1269 or fig|287.6624.peg.2087 | -
aminopeptidase | H2O + Gly-Gln ⇌ Glycine + L-Glutamine | cytosol_0 | 3.4.13.18 | (fig|287.6624.peg.1453 or fig|287.6624.peg.1776 or fig|287.6624.peg.2496) or fig|287.6624.peg.1269 or fig|287.6624.peg.2087 | -
Gly-Cys aminopeptidase | H2O + Gly-Cys ⇌ Glycine + L-Cysteine | cytosol_0 | 3.4.11.2 | (fig|287.6624.peg.2496 or fig|287.6624.peg.1776 or fig|287.6624.peg.1453) or fig|287.6624.peg.1269 or fig|287.6624.peg.2087 | -
methionyl aminopeptidase | H2O + gly-glu-L ⇌ L-Glutamate + Glycine | cytosol_0 | - | (fig|287.6624.peg.1776 or fig|287.6624.peg.1453 or fig|287.6624.peg.2496) or fig|287.6624.peg.1269 or fig|287.6624.peg.2087 | -
10-Formyltetrahydrofolate:L-glutamate ligase (ADP-forming) | ATP + L-Glutamate + 10-Formyltetrahydrofolate → ADP + Phosphate + H+ + 10-Formyl-THF-L-glutamate | cytosol_0 | 6.3.2.12, 6.3.2.17 | fig|287.6624.peg.2059 and fig|287.6624.peg.2059 | -
methionyl aminopeptidase | H2O + ala-L-glu-L ⇌ L-Glutamate + L-Alanine | cytosol_0 | - | (fig|287.6624.peg.1776 or fig|287.6624.peg.1453 or fig|287.6624.peg.2496) or fig|287.6624.peg.1269 or fig|287.6624.peg.2087 | -
4-Hydroxy-L-glutamate:2-oxoglutarate aminotransferase | 2-Oxoglutarate + 4-Hydroxy-L-glutamate ⇌ L-Glutamate + 4-Hydroxy-2-oxoglutarate | cytosol_0 | 2.6.1.23 | fig|287.6624.peg.3601 or fig|287.6624.peg.6277 or fig|287.6624.peg.827 or fig|287.6624.peg.6897 or fig|287.6624.peg.4882 or fig|287.6624.peg.294 | -
gamma glutamyltranspeptidase family protein | L-Glutamate + H+ + L-3-Cyanoalanine → H2O + CO2 + gamma-Glutamyl-3-aminopropiononitrile | cytosol_0 | 2.3.2.2 | fig|287.6624.peg.189 or fig|287.6624.peg.4229 or fig|287.6624.peg.392 | -
ATP:L-glutamate 1-phosphotransferase | ATP + L-Glutamate + H+ ⇌ ADP + L-Glutamyl 1-phosphate | cytosol_0 | 2.7.2.13 | fig|287.6624.peg.595 | -
GramNegativeBiomass auto biomass | 0.0250106 Peptidoglycan polymer (n subunits) + 0.00309647 TPP + 0.0210595 dGTP + 0.154519 L-Phenylalanine + 0.00309647 CoA + 0.00309647 Fe2+ + 0.00309647 NAD + 0.00309647 Ubiquinone-8 + 0.00309647 Co2+ + 0.127801 L-Methionine + 0.00309647 Riboflavin + 0.00309647 Putrescine + 0.00309647 5-Methyltetrahydrofolate + 0.00309647 Mg + 0.211073 L-Threonine + Protein biosynthesis + 0.00309647 fe3 + 0.010648 Stearoylcardiolipin (B. subtilis) + 0.00309647 Spermidine + 0.00309647 10-Formyltetrahydrofolate + 0.010648 Diisoheptadecanoylphosphatidylethanolamine + 0.427934 L-Alanine + 0.0472019 L-Tryptophan + 0.00309647 Tetrahydrofolate + 0.00309647 K+ + 0.50987 Glycine + 0.010648 phosphatidylethanolamine dioctadecanoyl + 0.285438 L-Lysine + 0.010648 Diisoheptadecanoylphosphatidylglycerol + 0.00309647 GSH + RNA transcription + 0.00309647 Calomide + 0.179456 L-Serine + 0.0109767 dATP + 0.120677 L-Tyrosine + 0.135407 GTP + 0.241799 L-Isoleucine + 0.0109767 TTP + 0.0792636 L-Histidine + 0.0250106 core oligosaccharide lipid A + 35.5403 H2O + DNA replication + 0.00309647 Menaquinone 8 + 0.0841036 CTP + 0.219088 L-Glutamate + 0.00309647 Zn2+ + 0.010648 Dianteisoheptadecanoylphosphatidylethanolamine + 0.010648 Dianteisoheptadecanoylphosphatidylglycerol + 0.010648 Anteisoheptadecanoylcardiolipin (B. subtilis) + 0.200831 L-Aspartate + 0.184355 L-Proline + 0.00309647 2-Demethylmenaquinone 8 + 0.00309647 Pyridoxal phosphate + 0.00309647 NADP + 0.0210595 dCTP + 0.00309647 Ca2+ + 0.00309647 Heme + 0.0908319 UTP + 0.246697 L-Arginine + 40.1102 ATP + 0.00309647 Mn2+ + 0.375389 L-Leucine + 0.00309647 FAD + 0.00309647 ACP + 0.0761465 L-Cysteine + 0.00309647 Cu2+ + 0.00309647 Siroheme + 0.00309647 S-Adenosyl-L-methionine + 0.219088 L-Glutamine + 0.352233 L-Valine + 0.00309647 Sulfate + 0.00309647 Cl- + 0.010648 Isoheptadecanoylcardiolipin (B. subtilis) + 0.200831 L-Asparagine + 0.0250106 Bactoprenyl diphosphate + 0.010648 Phosphatidylglycerol dioctadecanoyl → 0.48459 PPi + 0.0250106 Peptidoglycan polymer (n-1 subunits) + 39.9969 Phosphate + 0.00309647 Dimethylbenzimidazole + 0.00309647 apo-ACP + 40 H+ + 0.00309647 Cobinamide + 40 ADP + Biomass | cytosol_0 | - | - | -
Peptidoglycan subunit synthesis | Undecaprenyl-diphospho-N-acetylmuramoyl--N-acetylglucosamine-L-ala-D-glu-meso-2-6-diaminopimeloyl-D-ala-D-ala + Peptidoglycan polymer (n-1 subunits) ⇌ Bactoprenyl diphosphate + Peptidoglycan polymer (n subunits) | cytosol_0 | - | fig|287.6624.peg.5990 or fig|287.6624.peg.6403 | -
methionyl aminopeptidase | H2O + ala-L-Thr-L ⇌ L-Alanine + L-Threonine | cytosol_0 | - | (fig|287.6624.peg.1453 or fig|287.6624.peg.1776 or fig|287.6624.peg.2496) or fig|287.6624.peg.1269 or fig|287.6624.peg.2087 | -
aminopeptidase | H2O + Ala-Gln ⇌ L-Alanine + L-Glutamine | cytosol_0 | 3.4.13.18 | (fig|287.6624.peg.1776 or fig|287.6624.peg.1453 or fig|287.6624.peg.2496) or fig|287.6624.peg.1269 or fig|287.6624.peg.2087 | -
aminopeptidase | H2O + ala-L-asp-L ⇌ L-Alanine + L-Aspartate | cytosol_0 | 3.4.13.18 | (fig|287.6624.peg.2496 or fig|287.6624.peg.1776 or fig|287.6624.peg.1453) or fig|287.6624.peg.1269 or fig|287.6624.peg.2087 | -
aminopeptidase | H2O + Ala-His ⇌ L-Alanine + L-Histidine | cytosol_0 | 3.4.13.18 | (fig|287.6624.peg.1453 or fig|287.6624.peg.1776 or fig|287.6624.peg.2496) or fig|287.6624.peg.1269 or fig|287.6624.peg.2087 | -
methionyl aminopeptidase | H2O + H+ + met-L-ala-L ⇌ L-Alanine + L-Methionine | cytosol_0 | - | (fig|287.6624.peg.2496 or fig|287.6624.peg.1776 or fig|287.6624.peg.1453) or fig|287.6624.peg.1269 or fig|287.6624.peg.2087 | -
aminopeptidase | H2O + Gly-Met ⇌ Glycine + L-Methionine | cytosol_0 | 3.4.13.18 | (fig|287.6624.peg.2496 or fig|287.6624.peg.1776 or fig|287.6624.peg.1453) or fig|287.6624.peg.1269 or fig|287.6624.peg.2087 | -
Gly-Leu aminopeptidase | H2O + Gly-Leu ⇌ Glycine + L-Leucine | cytosol_0 | 3.4.11.2 | (fig|287.6624.peg.1453 or fig|287.6624.peg.1776 or fig|287.6624.peg.2496) or fig|287.6624.peg.1269 or fig|287.6624.peg.2087 | -
Glycodeoxycholate amidohydrolase | H2O + Glycodeoxycholate ⇌ Glycine + Deoxycholate | cytosol_0 | 3.5.1.24 | fig|287.6624.peg.6247 or fig|287.6624.peg.6956 or fig|287.6624.peg.7010 or fig|287.6624.peg.3507 | -
methionyl aminopeptidase | H2O + gly-asn-L ⇌ Glycine + L-Asparagine | cytosol_0 | - | (fig|287.6624.peg.2496 or fig|287.6624.peg.1776 or fig|287.6624.peg.1453) or fig|287.6624.peg.1269 or fig|287.6624.peg.2087 | -
Taurodeoxycholate amidohydrolase | H2O + Taurodeoxycholate ⇌ Taurine + Deoxycholate | cytosol_0 | 3.5.1.24 | fig|287.6624.peg.7010 or fig|287.6624.peg.6956 or fig|287.6624.peg.6247 or fig|287.6624.peg.3507 | -
N(alpha)-Benzyloxycarbonyl-L-leucine urethanehydrolase | H2O + H+ + N(alpha)-Benzyloxycarbonyl-L-leucine ⇌ CO2 + L-Leucine + Phenylcarbinol | cytosol_0 | 3.5.1.64 | fig|287.6624.peg.6450 | -
L-Histidinol:NAD+ oxidoreductase | H2O + 2 NAD + L-Histidinol ⇌ 2 NADH + 3 H+ + L-Histidine | cytosol_0 | 1.1.1.23 | fig|287.6624.peg.3093 | -
L-Glutamine:D-glutamyl-peptide 5-glutamyltransferase | L-Glutamine + D-Glutamyl-peptide ⇌ NH3 + 5-L-Glutamyl-D-glutamyl-peptide | cytosol_0 | 2.3.2.1 | fig|287.6624.peg.2352 | -
thiazole phosphate synthesis | ATP + L-Tyrosine + L-Cysteine + 1-deoxy-D-xylulose5-phosphate → H2O + CO2 + PPi + AMP + L-Alanine + 2 H+ + 4-Methyl-5--2-phosphoethyl-thiazole + 4-Hydroxy-benzylalcohol | cytosol_0 | - | unknown genes and fig|287.6624.peg.412 and (fig|287.6624.peg.4844 or fig|287.6624.peg.2263) and unknown gene | -
L phenylalanine tetrahydrobiopterin oxygen oxidoreductase4 hydroxylating | O2 + L-Phenylalanine + Tetrahydrobiopterin → L-Tyrosine + 4a-Hydroxytetrahydrobiopterin | cytosol_0 | 1.14.16.1 | fig|287.6624.peg.3603 | -
4a-hydroxytetrahydrobiopterin hydro-lyase | 4a-Hydroxytetrahydrobiopterin ⇌ H2O + Dihydrobiopterin | cytosol_0 | 4.2.1.96 | fig|287.6624.peg.3602 | -
Acyl-CoA hydrolase | H2O + Acyl-CoA ⇌ CoA + Carboxylic acid + 2 H+ | cytosol_0 | 3.1.2.18, 3.1.2.19, 3.1.2.20 | fig|287.6624.peg.2613 or fig|287.6624.peg.6991 or fig|287.6624.peg.1363 | -
rxn07056 | H2O + Amide ⇌ NH3 + Carboxylic acid | cytosol_0 | 3.5.1.1, 3.5.1.12, 3.5.1.19 | fig|287.6624.peg.1512 or fig|287.6624.peg.320 | -
Methylenediurea aminohydrolase | 2 H2O + 2 H+ + Methylenediurea ⇌ CO2 + 2 NH3 + N-(Hydroxymethyl)urea | cytosol_0 | 3.5.3.21 | fig|287.6624.peg.4175 | -
N-(Aminomethyl)urea aminohydrolase | H2O + N-(Aminomethyl)urea ⇌ NH3 + N-(Hydroxymethyl)urea | cytosol_0 | 3.5.3.21 | fig|287.6624.peg.4175 | -
FACOAL160(ISO) | ATP + CoA + fa6 → PPi + AMP + fa6coa | cytosol_0 | 6.2.1.3 | fig|287.6624.peg.4371 or fig|287.6624.peg.1238 or fig|287.6624.peg.1805 or fig|287.6624.peg.1806 | -
isohexadecanoyl-1-acylglycerol-3-phosphate O-acyltransferase | fa6coa + 1-isohexadecanoyl-sn-glycerol 3-phosphate → CoA + H+ + 1,2-diisohexadecanoyl-sn-glycerol 3-phosphate | cytosol_0 | 2.3.1.51 | fig|287.6624.peg.389 | -
isohexadecanoyl-phosphatidate cytidylyltransferase | CTP + 1,2-diisohexadecanoyl-sn-glycerol 3-phosphate ⇌ PPi + H+ + CDP-1,2-diisohexadecanoylglycerol | cytosol_0 | 2.7.7.41 | fig|287.6624.peg.5430 or fig|287.6624.peg.1459 | -
isohexadecanoyl-CDPdiacylglycerol-serine O-phosphatidyltransferase | L-Serine + CDP-1,2-diisohexadecanoylglycerol → CMP + 2 H+ + Diisohexadecanoylphosphatidylserine | cytosol_0 | 2.7.8.8 | fig|287.6624.peg.5982 | -
isohexadecanoyl-phosphatidylserine decarboxylase | 2 H+ + Diisohexadecanoylphosphatidylserine ⇌ CO2 + Diisohexadecanoylphosphatidylethanolamine | cytosol_0 | 4.1.1.65 | fig|287.6624.peg.6257 | -
isohexadecanoyl-CDPdiacylglycerol:sn-glycerol-3-phosphate 3-phosphatidyltransferase | Glycerol-3-phosphate + CDP-1,2-diisohexadecanoylglycerol ⇌ CMP + Diisohexadecanoylphosphatidylglycerophosphate | cytosol_0 | 2.7.8.5 | fig|287.6624.peg.2727 | -
isohexadecanoyl-Phosphatidylglycerophosphate phosphohydrolase | H2O + Diisohexadecanoylphosphatidylglycerophosphate → Phosphate + H+ + Diisohexadecanoylphosphatidylglycerol | cytosol_0 | 3.1.3.27 | fig|287.6624.peg.952 | -
isohexadecanoyl-Diacylglycerol kinase | ATP + 1,2-Diisohexadecanoyl-sn-glycerol ⇌ ADP + 1,2-diisohexadecanoyl-sn-glycerol 3-phosphate | cytosol_0 | 2.7.1.107 | fig|287.6624.peg.1507 | -
isohexadecanoyl-glycerol-3-phosphate O-acyltransferase | Glycerol-3-phosphate + fa6coa → CoA + 1-isohexadecanoyl-sn-glycerol 3-phosphate | cytosol_0 | 2.3.1.15 | fig|287.6624.peg.1437 | -
14-methyl-pentadecanoyl-ACP:[acyl-carrier-protein] transferase | CoA + 2 H+ + 14-methyl-pentadecanoyl-ACP ⇌ fa6coa + ACP | cytosol_0 | 2.3.1.0 | fig|287.6624.peg.237 or fig|287.6624.peg.2252 | -
Acyl carrier protein acetyltransferase | CoA + Myristoyl-ACP ⇌ Myristoyl-CoA + ACP | cytosol_0 | - | fig|287.6624.peg.237 or fig|287.6624.peg.2252 | -
myristoyl-glycerol-3-phosphate O-acyltransferase | Glycerol-3-phosphate + Myristoyl-CoA → CoA + 1-tetradecanoyl-sn-glycerol 3-phosphate | cytosol_0 | 2.3.1.15 | fig|287.6624.peg.1437 | -
1-tetradecanoyl-sn-glycerol 3-phosphate O-acyltransferase (n-C14:0) | H+ + Myristoyl-ACP + 1-tetradecanoyl-sn-glycerol 3-phosphate → ACP + 1,2-ditetradecanoyl-sn-glycerol 3-phosphate | cytosol_0 | 2.3.1.51 | fig|287.6624.peg.389 | -
stearyl-ACP:[acyl-carrier-protein] transferase | CoA + H+ + Octodecanoyl-ACP ⇌ strcoa + ACP | cytosol_0 | 2.3.1.3 | fig|287.6624.peg.2252 or fig|287.6624.peg.237 | -
stearoyl-1-acylglycerol-3-phosphate O-acyltransferase | H+ + strcoa + 1-octadecanoyl-sn-glycerol 3-phosphate → CoA + 1,2-dioctadecanoyl-sn-glycerol 3-phosphate | cytosol_0 | 2.3.1.51 | fig|287.6624.peg.389 | -
CDP-diacylglycerol synthetase (n-C18:0) | CTP + 1,2-dioctadecanoyl-sn-glycerol 3-phosphate ⇌ PPi + H+ + CDP-1,2-dioctadecanoylglycerol | cytosol_0 | 2.7.7.41 | fig|287.6624.peg.1459 or fig|287.6624.peg.5430 | -
Phosphatidylserine syntase (n-C18:0) | L-Serine + CDP-1,2-dioctadecanoylglycerol → CMP + 2 H+ + phosphatidylserine dioctadecanoyl | cytosol_0 | 2.7.8.8 | fig|287.6624.peg.5982 | -
Phosphatidylserine decarboxylase (n-C18:0) | 2 H+ + phosphatidylserine dioctadecanoyl ⇌ CO2 + phosphatidylethanolamine dioctadecanoyl | cytosol_0 | 4.1.1.65 | fig|287.6624.peg.6257 | -
Phosphatidylglycerol synthase (n-C18:0) | Glycerol-3-phosphate + CDP-1,2-dioctadecanoylglycerol ⇌ CMP + Phosphatidylglycerophosphate dioctadecanoyl | cytosol_0 | 2.7.8.5 | fig|287.6624.peg.2727 | -
phosphatidylglycerol phosphate phosphatase (n-C18:0) | H2O + Phosphatidylglycerophosphate dioctadecanoyl → Phosphate + H+ + Phosphatidylglycerol dioctadecanoyl | cytosol_0 | 3.1.3.27 | fig|287.6624.peg.952 | -
stearoyl-cardiolipin synthase | 2 Phosphatidylglycerol dioctadecanoyl → Stearoylcardiolipin (B. subtilis) + Glycerol | cytosol_0 | - | unknown gene | -
diacylglycerol kinase (n-C18:0) | ATP + 1,2-Diacyl-sn-glycerol dioctadecanoyl ⇌ ADP + 1,2-dioctadecanoyl-sn-glycerol 3-phosphate | cytosol_0 | 2.7.1.107 | fig|287.6624.peg.1507 | -
13-methyl-tetra-decanoyl-ACP:[acyl-carrier-protein] transferase | CoA + 2 H+ + 13-methyl-tetra-decanoyl-ACP ⇌ fa3coa + ACP | cytosol_0 | 2.3.1.0 | fig|287.6624.peg.237 or fig|287.6624.peg.2252 | -
isopentadecanoyl-glycerol-3-phosphate O-acyltransferase | Glycerol-3-phosphate + fa3coa → CoA + 1-isopentadecanoyl-sn-glycerol 3-phosphate | cytosol_0 | 2.3.1.15 | fig|287.6624.peg.1437 | -
isopentadecanoyl-1-acylglycerol-3-phosphate O-acyltransferase | fa3coa + 1-isopentadecanoyl-sn-glycerol 3-phosphate → CoA + H+ + 1,2-diisopentadecanoyl-sn-glycerol 3-phosphate | cytosol_0 | 2.3.1.51 | fig|287.6624.peg.389 | -
isopentadecanoyl-Diacylglycerol kinase | ATP + 1,2-Diisopentadecanoyl-sn-glycerol ⇌ ADP + 1,2-diisopentadecanoyl-sn-glycerol 3-phosphate | cytosol_0 | 2.7.1.107 | fig|287.6624.peg.1507 | -
isopentadecanoyl-phosphatidate cytidylyltransferase | CTP + 1,2-diisopentadecanoyl-sn-glycerol 3-phosphate ⇌ PPi + H+ + CDP-1,2-diisopentadecanoylglycerol | cytosol_0 | 2.7.7.41 | fig|287.6624.peg.1459 or fig|287.6624.peg.5430 | -
isopentadecanoyl-CDPdiacylglycerol:sn-glycerol-3-phosphate 3-phosphatidyltransferase | Glycerol-3-phosphate + CDP-1,2-diisopentadecanoylglycerol ⇌ CMP + Diisopentadecanoylphosphatidylglycerophosphate | cytosol_0 | 2.7.8.5 | fig|287.6624.peg.2727 | -
isopentadecanoyl-Phosphatidylglycerophosphate phosphohydrolase | H2O + Diisopentadecanoylphosphatidylglycerophosphate → Phosphate + H+ + Diisopentadecanoylphosphatidylglycerol | cytosol_0 | 3.1.3.27 | fig|287.6624.peg.952 | -
isopentadecanoyl-CDPdiacylglycerol-serine O-phosphatidyltransferase | L-Serine + CDP-1,2-diisopentadecanoylglycerol → CMP + 2 H+ + Diisopentadecanoylphosphatidylserine | cytosol_0 | 2.7.8.8 | fig|287.6624.peg.5982 | -
isopentadecanoyl-phosphatidylserine decarboxylase | 2 H+ + Diisopentadecanoylphosphatidylserine ⇌ CO2 + Diisopentadecanoylphosphatidylethanolamine | cytosol_0 | 4.1.1.65 | fig|287.6624.peg.6257 | -
2-methylbutanoyl-CoA:[acyl-carrier-protein] transferase | 2-Methylbutyryl-CoA + ACP ⇌ CoA + H+ + 2-methylbutyryl-ACP | cytosol_0 | 2.3.1.0 | fig|287.6624.peg.237 or fig|287.6624.peg.2252 | -
4-methyl-3-oxo-hexanoyl-ACP:malonyl-[acyl-carrier-protein] C-acyltransferase (decarboxylating) | Malonyl-acyl-carrierprotein- + 2-methylbutyryl-ACP → CO2 + ACP + 4-methyl-3-oxo-hexanoyl-ACP | cytosol_0 | 2.3.1.0 | (fig|287.6624.peg.4265 or fig|287.6624.peg.2256) and fig|287.6624.peg.1766 | -
2-methylpropionyl-CoA:[acyl-carrier-protein] transferase | Isobutyryl-CoA + ACP ⇌ CoA + H+ + isobutyryl-ACP | cytosol_0 | 2.3.1.0 | fig|287.6624.peg.237 or fig|287.6624.peg.2252 | -
2-methylpropionyl-ACP:malonyl-[acyl-carrier-protein] C-acyltransferase (decarboxylating) | Malonyl-acyl-carrierprotein- + isobutyryl-ACP → CO2 + ACP + 4-methyl-3-oxo-pentanoyl-ACP | cytosol_0 | 2.3.1.0 | (fig|287.6624.peg.4265 or fig|287.6624.peg.2256) and fig|287.6624.peg.1766 | -
14-methyl-hexa-decanoyl-ACP:[acyl-carrier-protein] transferase | CoA + 2 H+ + 14-methyl-hexa-decanoyl-ACP ⇌ fa12coa + ACP | cytosol_0 | 2.3.1.0 | fig|287.6624.peg.2252 or fig|287.6624.peg.237 | -
anteisoheptadecanoyl-1-acylglycerol-3-phosphate O-acyltransferase | fa12coa + 1-anteisoheptadecanoyl-sn-glycerol 3-phosphate → CoA + H+ + 1,2-dianteisoheptadecanoyl-sn-glycerol 3-phosphate | cytosol_0 | 2.3.1.51 | fig|287.6624.peg.389 | -
anteisoheptadecanoyl-Diacylglycerol kinase | ATP + 1,2-Dianteisoheptadecanoyl-sn-glycerol ⇌ ADP + 1,2-dianteisoheptadecanoyl-sn-glycerol 3-phosphate | cytosol_0 | 2.7.1.107 | fig|287.6624.peg.1507 | -
anteisoheptadecanoyl-phosphatidate cytidylyltransferase | CTP + 1,2-dianteisoheptadecanoyl-sn-glycerol 3-phosphate ⇌ PPi + H+ + CDP-1,2-dianteisoheptadecanoylglycerol | cytosol_0 | 2.7.7.41 | fig|287.6624.peg.5430 or fig|287.6624.peg.1459 | -
anteisoheptadecanoyl-CDPdiacylglycerol-serine O-phosphatidyltransferase | L-Serine + CDP-1,2-dianteisoheptadecanoylglycerol → CMP + 2 H+ + Dianteisoheptadecanoylphosphatidylserine | cytosol_0 | 2.7.8.8 | fig|287.6624.peg.5982 | -
anteisoheptadecanoyl-phosphatidylserine decarboxylase | 2 H+ + Dianteisoheptadecanoylphosphatidylserine ⇌ CO2 + Dianteisoheptadecanoylphosphatidylethanolamine | cytosol_0 | 4.1.1.65 | fig|287.6624.peg.6257 | -
anteisoheptadecanoyl-CDPdiacylglycerol:sn-glycerol-3-phosphate 3-phosphatidyltransferase | Glycerol-3-phosphate + CDP-1,2-dianteisoheptadecanoylglycerol ⇌ CMP + Dianteisoheptadecanoylphosphatidylglycerophosphate | cytosol_0 | 2.7.8.5 | fig|287.6624.peg.2727 | -
anteisoheptadecanoyl-Phosphatidylglycerophosphate phosphohydrolase | H2O + Dianteisoheptadecanoylphosphatidylglycerophosphate → Phosphate + H+ + Dianteisoheptadecanoylphosphatidylglycerol | cytosol_0 | 3.1.3.27 | fig|287.6624.peg.952 | -
anteisoheptadecanoyl-cardiolipin synthase | 2 Dianteisoheptadecanoylphosphatidylglycerol → Anteisoheptadecanoylcardiolipin (B. subtilis) + Glycerol | cytosol_0 | - | unknown gene | -
anteisoheptadecanoyl-glycerol-3-phosphate O-acyltransferase | Glycerol-3-phosphate + fa12coa → CoA + 1-anteisoheptadecanoyl-sn-glycerol 3-phosphate | cytosol_0 | 2.3.1.15 | fig|287.6624.peg.1437 | -
12-methyl-tetra-decanoyl-ACP:[acyl-carrier-protein] transferase | CoA + 2 H+ + 12-methyl-tetra-decanoyl-ACP ⇌ fa4coa + ACP | cytosol_0 | 2.3.1.0 | fig|287.6624.peg.2252 or fig|287.6624.peg.237 | -
anteisopentadecanoyl-glycerol-3-phosphate O-acyltransferase | Glycerol-3-phosphate + fa4coa → CoA + 1-anteisopentadecanoyl-sn-glycerol 3-phosphate | cytosol_0 | 2.3.1.15 | fig|287.6624.peg.1437 | -
anteisopentadecanoyl-1-acylglycerol-3-phosphate O-acyltransferase | fa4coa + 1-anteisopentadecanoyl-sn-glycerol 3-phosphate → CoA + H+ + 1,2-dianteisopentadecanoyl-sn-glycerol 3-phosphate | cytosol_0 | 2.3.1.51 | fig|287.6624.peg.389 | -
anteisopentadecanoyl-phosphatidate cytidylyltransferase | CTP + 1,2-dianteisopentadecanoyl-sn-glycerol 3-phosphate ⇌ PPi + H+ + CDP-1,2-dianteisopentadecanoylglycerol | cytosol_0 | 2.7.7.41 | fig|287.6624.peg.5430 or fig|287.6624.peg.1459 | -
anteisopentadecanoyl-CDPdiacylglycerol-serine O-phosphatidyltransferase | L-Serine + CDP-1,2-dianteisopentadecanoylglycerol → CMP + 2 H+ + Dianteisopentadecanoylphosphatidylserine | cytosol_0 | 2.7.8.8 | fig|287.6624.peg.5982 | -
anteisopentadecanoyl-phosphatidylserine decarboxylase | 2 H+ + Dianteisopentadecanoylphosphatidylserine ⇌ CO2 + Dianteisopentadecanoylphosphatidylethanolamine | cytosol_0 | 4.1.1.65 | fig|287.6624.peg.6257 | -
anteisopentadecanoyl-CDPdiacylglycerol:sn-glycerol-3-phosphate 3-phosphatidyltransferase | Glycerol-3-phosphate + CDP-1,2-dianteisopentadecanoylglycerol ⇌ CMP + Dianteisopentadecanoylphosphatidylglycerophosphate | cytosol_0 | 2.7.8.5 | fig|287.6624.peg.2727 | -
anteisopentadecanoyl-Phosphatidylglycerophosphate phosphohydrolase | H2O + Dianteisopentadecanoylphosphatidylglycerophosphate → Phosphate + H+ + Dianteisopentadecanoylphosphatidylglycerol | cytosol_0 | 3.1.3.27 | fig|287.6624.peg.952 | -
anteisopentadecanoyl-Diacylglycerol kinase | ATP + 1,2-Dianteisopentadecanoyl-sn-glycerol ⇌ ADP + 1,2-dianteisopentadecanoyl-sn-glycerol 3-phosphate | cytosol_0 | 2.7.1.107 | fig|287.6624.peg.1507 | -
12-methyl-tridecanoyl-ACP:[acyl-carrier-protein] transferase | CoA + 2 H+ + 12-methyl-tridecanoyl-ACP ⇌ fa1coa + ACP | cytosol_0 | 2.3.1.0 | fig|287.6624.peg.2252 or fig|287.6624.peg.237 | -
isotetradecanoyl-1-acylglycerol-3-phosphate O-acyltransferase | fa1coa + 1-isotetradecanoyl-sn-glycerol 3-phosphate → CoA + H+ + 1,2-diisotetradecanoyl-sn-glycerol 3-phosphate | cytosol_0 | 2.3.1.51 | fig|287.6624.peg.389 | -
isotetradecanoyl-phosphatidate cytidylyltransferase | CTP + 1,2-diisotetradecanoyl-sn-glycerol 3-phosphate ⇌ PPi + H+ + CDP-1,2-diisotetradecanoylglycerol | cytosol_0 | 2.7.7.41 | fig|287.6624.peg.1459 or fig|287.6624.peg.5430 | -
isotetradecanoyl-CDPdiacylglycerol-serine O-phosphatidyltransferase | L-Serine + CDP-1,2-diisotetradecanoylglycerol → CMP + 2 H+ + Diisotetradecanoylphosphatidylserine | cytosol_0 | 2.7.8.8 | fig|287.6624.peg.5982 | -
isotetradecanoyl-phosphatidylserine decarboxylase | 2 H+ + Diisotetradecanoylphosphatidylserine ⇌ CO2 + Diisotetradecanoylphosphatidylethanolamine | cytosol_0 | 4.1.1.65 | fig|287.6624.peg.6257 | -
isotetradecanoyl-CDPdiacylglycerol:sn-glycerol-3-phosphate 3-phosphatidyltransferase | Glycerol-3-phosphate + CDP-1,2-diisotetradecanoylglycerol ⇌ CMP + Diisotetradecanoylphosphatidylglycerophosphate | cytosol_0 | 2.7.8.5 | fig|287.6624.peg.2727 | -
isotetradecanoyl-Phosphatidylglycerophosphate phosphohydrolase | H2O + Diisotetradecanoylphosphatidylglycerophosphate → Phosphate + H+ + Diisotetradecanoylphosphatidylglycerol | cytosol_0 | 3.1.3.27 | fig|287.6624.peg.952 | -
isotetradecanoyl-Diacylglycerol kinase | ATP + 1,2-Diisotetradecanoyl-sn-glycerol ⇌ ADP + 1,2-diisotetradecanoyl-sn-glycerol 3-phosphate | cytosol_0 | 2.7.1.107 | fig|287.6624.peg.1507 | -
isotetradecanoyl-glycerol-3-phosphate O-acyltransferase | Glycerol-3-phosphate + fa1coa → CoA + 1-isotetradecanoyl-sn-glycerol 3-phosphate | cytosol_0 | 2.3.1.15 | fig|287.6624.peg.1437 | -
15-methyl-hexa-decanoyl-ACP:[acyl-carrier-protein] transferase | CoA + 2 H+ + 15-methyl-hexa-decanoyl-ACP ⇌ fa11coa + ACP | cytosol_0 | 2.3.1.0 | fig|287.6624.peg.2252 or fig|287.6624.peg.237 | -
isoheptadecanoyl-glycerol-3-phosphate O-acyltransferase | Glycerol-3-phosphate + fa11coa → CoA + 1-isoheptadecanoyl-sn-glycerol 3-phosphate | cytosol_0 | 2.3.1.15 | fig|287.6624.peg.1437 | -
isoheptadecanoyl-1-acylglycerol-3-phosphate O-acyltransferase | fa11coa + 1-isoheptadecanoyl-sn-glycerol 3-phosphate → CoA + H+ + 1,2-diisoheptadecanoyl-sn-glycerol 3-phosphate | cytosol_0 | 2.3.1.51 | fig|287.6624.peg.389 | -
isoheptadecanoyl-Diacylglycerol kinase | ATP + 1,2-Diisoheptadecanoyl-sn-glycerol ⇌ ADP + 1,2-diisoheptadecanoyl-sn-glycerol 3-phosphate | cytosol_0 | 2.7.1.107 | fig|287.6624.peg.1507 | -
isoheptadecanoyl-phosphatidate cytidylyltransferase | CTP + 1,2-diisoheptadecanoyl-sn-glycerol 3-phosphate ⇌ PPi + H+ + CDP-1,2-diisoheptadecanoylglycerol | cytosol_0 | 2.7.7.41 | fig|287.6624.peg.1459 or fig|287.6624.peg.5430 | -
isoheptadecanoyl-CDPdiacylglycerol-serine O-phosphatidyltransferase | L-Serine + CDP-1,2-diisoheptadecanoylglycerol → CMP + 2 H+ + Diisoheptadecanoylphosphatidylserine | cytosol_0 | 2.7.8.8 | fig|287.6624.peg.5982 | -
isoheptadecanoyl-phosphatidylserine decarboxylase | 2 H+ + Diisoheptadecanoylphosphatidylserine ⇌ CO2 + Diisoheptadecanoylphosphatidylethanolamine | cytosol_0 | 4.1.1.65 | fig|287.6624.peg.6257 | -
isoheptadecanoyl-CDPdiacylglycerol:sn-glycerol-3-phosphate 3-phosphatidyltransferase | Glycerol-3-phosphate + CDP-1,2-diisoheptadecanoylglycerol ⇌ CMP + Diisoheptadecanoylphosphatidylglycerophosphate | cytosol_0 | 2.7.8.5 | fig|287.6624.peg.2727 | -
isoheptadecanoyl-Phosphatidylglycerophosphate phosphohydrolase | H2O + Diisoheptadecanoylphosphatidylglycerophosphate → Phosphate + H+ + Diisoheptadecanoylphosphatidylglycerol | cytosol_0 | 3.1.3.27 | fig|287.6624.peg.952 | -
isoheptadecanoyl-cardiolipin synthase | 2 Diisoheptadecanoylphosphatidylglycerol → Glycerol + Isoheptadecanoylcardiolipin (B. subtilis) | cytosol_0 | - | unknown gene | -
3-methylbutanoyl-CoA:[acyl-carrier-protein] transferase | Isovaleryl-CoA + ACP ⇌ CoA + H+ + isovaleryl-ACP | cytosol_0 | 2.3.1.0 | fig|287.6624.peg.2252 or fig|287.6624.peg.237 | -
3-methylbutanoyl-ACP:malonyl-[acyl-carrier-protein] C-acyltransferase (decarboxylating) | Malonyl-acyl-carrierprotein- + isovaleryl-ACP → CO2 + ACP + 5-methyl-3-oxo-hexanoyl-ACP | cytosol_0 | 2.3.1.0 | fig|287.6624.peg.1766 and (fig|287.6624.peg.2256 or fig|287.6624.peg.4265) | -
fatty-acyl-ACP synthase (n-C14:0ACP), mitochondrial | H2O + CO2 + Myristoyl-ACP + ACP + 2 NADP → 2 NADPH + Malonyl-acyl-carrierprotein- + 2 H+ + Dodecanoyl-ACP | cytosol_0 | - | unknown gene | -
1-tetradecanoyl-sn-glycerol 3-phosphate O-acyltransferase (n-C12:0) | H+ + Dodecanoyl-ACP + 1-dodecanoyl-sn-glycerol 3-phosphate → ACP + 1,2-didodecanoyl-sn-glycerol 3-phosphate | cytosol_0 | 2.3.1.51 | fig|287.6624.peg.389 | -
CDP-diacylglycerol synthetase (n-C12:0) | CTP + 1,2-didodecanoyl-sn-glycerol 3-phosphate ⇌ PPi + H+ + CDP-1,2-didodecanoylglycerol | cytosol_0 | 2.7.7.41 | fig|287.6624.peg.5430 or fig|287.6624.peg.1459 | -
Phosphatidylserine syntase (n-C12:0) | L-Serine + CDP-1,2-didodecanoylglycerol → CMP + 2 H+ + phosphatidylserine didodecanoyl | cytosol_0 | 2.7.8.8 | fig|287.6624.peg.5982 | -
Phosphatidylserine decarboxylase (n-C12:0) | 2 H+ + phosphatidylserine didodecanoyl ⇌ CO2 + phosphatidylethanolamine didodecanoyl | cytosol_0 | 4.1.1.65 | fig|287.6624.peg.6257 | -
Phosphatidylglycerol synthase (n-C12:0) | Glycerol-3-phosphate + CDP-1,2-didodecanoylglycerol ⇌ CMP + Phosphatidylglycerophosphate didodecanoyl | cytosol_0 | 2.7.8.5 | fig|287.6624.peg.2727 | -
phosphatidylglycerol phosphate phosphatase (n-C14:0) | H2O + Phosphatidylglycerophosphate didodecanoyl → Phosphate + H+ + Phosphatidylglycerol didodecanoyl | cytosol_0 | 3.1.3.27 | fig|287.6624.peg.952 | -
diacylglycerol kinase (n-C12:0) | ATP + 1,2-Diacyl-sn-glycerol didodecanoyl ⇌ ADP + 1,2-didodecanoyl-sn-glycerol 3-phosphate | cytosol_0 | 2.7.1.107 | fig|287.6624.peg.1507 | -
glycerol-3-phosphate acyltransferase (C12:0) | Glycerol-3-phosphate + Dodecanoyl-ACP → ACP + 1-dodecanoyl-sn-glycerol 3-phosphate | cytosol_0 | 2.3.1.15 | fig|287.6624.peg.1437 | -
Lysophospholipase L1 (2-acylglycerophosphotidate, n-C12:0) (periplasm) | H2O + 1-dodecanoyl-sn-glycerol 3-phosphate ⇌ H+ + Glycerol-3-phosphate + ddca | cytosol_0 | 3.1.1.5 | fig|287.6624.peg.1803 or fig|287.6624.peg.336 | -
Lysophospholipase L2 (2-acylglycerophosphotidate, n-C12:0) | H2O + 2-dodecanoyl-sn-glycerol 3-phosphate ⇌ 2 H+ + Glycerol-3-phosphate + ddca | cytosol_0 | 3.1.1.5 | fig|287.6624.peg.1803 or fig|287.6624.peg.336 | -
Lysophospholipase L2 (2-acylglycerophosphotidate, n-C18:1) | H2O + 2-octadec-11-enoyl-sn-glycerol 3-phosphate ⇌ 2 H+ + Glycerol-3-phosphate + octadecenoate | cytosol_0 | 3.1.1.5 | fig|287.6624.peg.1803 or fig|287.6624.peg.336 | -
Lysophospholipase L1 (2-acylglycerophosphotidate, n-C18:1) (periplasm) | H2O + 1-octadec-11-enoyl-sn-glycerol 3-phosphate ⇌ 2 H+ + Glycerol-3-phosphate + octadecenoate | cytosol_0 | 3.1.1.5 | fig|287.6624.peg.336 or fig|287.6624.peg.1803 | -
Lysophospholipase L1 (2-acylglycerophosphotidate, n-C16:0) (periplasm) | H2O + 1-hexadecanoyl-sn-glycerol 3-phosphate ⇌ 2 H+ + Glycerol-3-phosphate + Palmitate | cytosol_0 | 3.1.1.5 | fig|287.6624.peg.1803 or fig|287.6624.peg.336 | -
glycerol-3-phosphate acyltransferase (C18:0) | H+ + Glycerol-3-phosphate + Octadecanoyl-ACP → ACP + 1-octadecanoyl-sn-glycerol 3-phosphate | cytosol_0 | 2.3.1.15 | fig|287.6624.peg.1437 | -
Lysophospholipase L1 (2-acylglycerophosphotidate, n-C18:0) (periplasm) | H2O + 1-octadecanoyl-sn-glycerol 3-phosphate ⇌ H+ + Glycerol-3-phosphate + ocdca | cytosol_0 | 3.1.1.5 | fig|287.6624.peg.336 or fig|287.6624.peg.1803 | -
Phosphatidylglycerol synthase (n-C16:0) | Glycerol-3-phosphate + CDP-1,2-dihexadecanoylglycerol ⇌ CMP + Phosphatidylglycerophosphate dihexadecanoyl | cytosol_0 | 2.7.8.5 | fig|287.6624.peg.2727 | -
phosphatidylglycerol phosphate phosphatase (n-C16:0) | H2O + Phosphatidylglycerophosphate dihexadecanoyl → Phosphate + H+ + Phosphatidylglycerol dihexadecanoyl | cytosol_0 | 3.1.3.27 | fig|287.6624.peg.952 | -
Phosphatidylglycerol synthase (n-C18:1) | Glycerol-3-phosphate + CDP-1,2-dioctadec-11-enoylglycerol ⇌ CMP + Phosphatidylglycerophosphate dioctadec-11-enoyl | cytosol_0 | 2.7.8.5 | fig|287.6624.peg.2727 | -
phosphatidylglycerol phosphate phosphatase (n-C18:1) | H2O + Phosphatidylglycerophosphate dioctadec-11-enoyl → Phosphate + H+ + Phosphatidylglycerol dioctadec-11-enoyl | cytosol_0 | 3.1.3.27 | fig|287.6624.peg.952 | -
Lysophospholipase L2 (2-acylglycerophosphotidate, n-C18:0) | H2O + 2-octadecanoyl-sn-glycerol 3-phosphate ⇌ 2 H+ + Glycerol-3-phosphate + ocdca | cytosol_0 | 3.1.1.5 | fig|287.6624.peg.1803 or fig|287.6624.peg.336 | -
sn-glycerol 3-phosphate:ubiquinone oxidoreductase | Glycerol-3-phosphate + Q ⇌ Glycerone-phosphate + QH2 | cytosol_0 | 1.1.5.3 | fig|287.6624.peg.6294 | -
sn-glycerol 3-phosphate:quinone oxidoreductase | Glycerol-3-phosphate + Chinone ⇌ Glycerone-phosphate + Quinol | cytosol_0 | 1.1.5.3 | fig|287.6624.peg.6294 | -
Glycerone phosphate phosphohydrolase (alkaline optimum) | H2O + Glycerone-phosphate → Phosphate + Glycerone | cytosol_0 | 3.1.3.1, 3.1.3.2 | fig|287.6624.peg.1809 or fig|287.6624.peg.2933 | -
Lysophospholipase L2 (2-acylglycerophosphotidate, n-C16:1) | H2O + 2-hexadec-9-enoyl-sn-glycerol 3-phosphate ⇌ 2 H+ + Glycerol-3-phosphate + hexadecenoate | cytosol_0 | 3.1.1.5 | fig|287.6624.peg.1803 or fig|287.6624.peg.336 | -